Pelethenecus_faecipullorum_corn_gapFilled_adapted (ParkinsonLab/Chicken_microbiome): acetylene degradation
Organism: an organism or community that the file does not name
4 reactions and 4 genes.

reaction | equation | compartment | EC | gene rule | PMID
rxn00171_c0: acetaldehyde:NAD+ oxidoreductase (CoA-acetylating) | NAD + CoA + Acetaldehyde <=> H+ + Acetyl-CoA + NADH | cytosol | 1.2.1.10 | k141_123_20057_17466 | -
rxn00225_c0: ATP:acetate phosphotransferase | ATP + Acetate <=> ADP + Acetylphosphate | cytosol | 2.7.2.1 | k141_123_72288_71104 | -
rxn00763_c0: Glycerol:NAD+ oxidoreductase | NAD + Glycerol <=> H+ + NADH + D-Glyceraldehyde | cytosol | 1.1.1.21, 1.1.1.139 | k141_121_14547_15329 or k141_123_20084_17490 | -
rxn00869_c0: butanal:NAD+ oxidoreductase (CoA-acylating) | NAD + CoA + Butanal <=> H+ + NADH + Butyryl-CoA | cytosol | 1.2.1.57 | k141_123_20084_17490 | -

Genes: k141_123_20057_17466, k141_123_72288_71104, k141_121_14547_15329, k141_123_20084_17490